Cyanoamino acid metabolism in Gardnerella vaginalis
Subsystem of 2702.487 (emmamglass/bacterialvaginosis_interactions), a genome-scale metabolic model of Gardnerella vaginalis. It holds 3 reactions and 2 genes.
The model file names no subsystems; reactions are grouped by the subsystem or pathway that their identifiers have in BiGG, VMH, KEGG or MetaCyc, so a group may be only a fragment of its pathway.
The model names genes by KEGG entries, such as noa:BKM31_32915. These are probably homologs, not this organism's own genes.

1. (R)-Prunasin beta-D-glucohydrolase, EC 3.2.1.118
   H2O + (R)-Prunasin <-> Mandelonitrile + ALPHA-D-GLUCOSE  (cytosol)
   Genes: noa:BKM31_32915 or now:GBF35_11770

2. amygdalin beta-glucosidase, EC 3.2.1.117
   (R)-Prunasin + ALPHA-D-GLUCOSE <-> (R)-Amygdalin + H2O  (cytosol)
   Genes: noa:BKM31_32915 or now:GBF35_11770

3. rxn40387_c
   UDP-glucose + (R)-Prunasin <-> UDP + (R)-Amygdalin  (cytosol)

Genes: noa:BKM31_32915, now:GBF35_11770